Lactobacillus floricola DSM 23037 = JCM 16512 (Tjmoutinho/Lactobacillus): Carbon fixation in photosynthetic organisms
Organism: Holzapfeliella floricola DSM 23037 = JCM 16512
3 reactions and 6 genes.
The model file names no subsystems; reactions are grouped by the subsystem or pathway that their identifiers have in BiGG, VMH, KEGG or MetaCyc, so a group may be only a fragment of its pathway.

- ATP + D-Ribulose5-phosphate <=> ADP + H+ + D-Ribulose 1,5-bisphosphate in the cytosol. ATP:D-ribulose-5-phosphate 1-phosphotransferase (EC 2.7.1.19), encoded by 1423744_._3_._peg_._1969 or 1423744_._3_._peg_._1970.
- Sedoheptulose 1,7-bisphosphate <=> Glycerone-phosphate + D-Erythrose4-phosphate in the cytosol. Sedoheptulose 1,7-bisphosphate D-glyceraldehyde-3-phosphate-lyase (EC 4.1.2.-, 4.1.2.13), encoded by 1423744_._3_._peg_._614.
- Phosphate + D-fructose-6-phosphate => H2O + Acetylphosphate + D-Erythrose4-phosphate in the cytosol. D-fructose-6-phosphate D-erythrose-4-phosphate-lyase (adding phosphate; acetyl-phosphate-forming) (EC 4.1.2.22), encoded by 1423744_._3_._peg_._1895 or 1423744_._3_._peg_._1896 or 1423744_._3_._peg_._1897.

Genes: 1423744_._3_._peg_._1969, 1423744_._3_._peg_._1970, 1423744_._3_._peg_._614, 1423744_._3_._peg_._1895, 1423744_._3_._peg_._1896, 1423744_._3_._peg_._1897